A KEGG organism pathway
Organism: Acinetobacter baumannii TCDC-AB0715 (Prokaryotes > Bacteria > other Gammaproteobacteria > Acinetobacter)
Genes are placed on KEGG's reference pathway by orthology. The organism may not use every step.

[Reactions]
  GM4 => Galactosylceramide. Galactosylceramide + N-Acetylneuraminate <=> GM4 + H2O (R04018, EC 3.2.1.18). Catalysed by sialidase-1: ABTW07_3055, ABTW07_1207, ABTW07_1719.
  GM3 => Lactosylceramide. Lactosylceramide + N-Acetylneuraminate <=> GM3 + H2O (R03491, EC 3.2.1.18). Catalysed by sialidase-1: ABTW07_3055, ABTW07_1207, ABTW07_1719.

Name of this pathway: Sphingolipid metabolism - Acinetobacter baumannii TCDC-AB0715
KEGG pathway abd00600
Class: Metabolism > Lipid metabolism
